filtered-Reactions.tbl (DriesClose/Validation-PaRMMoSaHN): L-glutamate degradation II
Organism: an organism or community that the file does not name
7 reactions and 3 genes.

1. L-Aspartate:2-oxoglutarate aminotransferase (rxn00260_c0), EC 2.6.1.1
   2-Oxoglutarate + L-Aspartate <-> L-Glutamate + Oxaloacetate  (cytosol)
   Genes: KDHFCO_00365 or KDHFCO_00920 or KDHFCO_10455

2. L-Phenylalanine:2-oxoglutarate aminotransferase (rxn00493_c0), EC 2.6.1.1, 2.6.1.57, 2.6.1.27
   2-Oxoglutarate + L-Phenylalanine <-> L-Glutamate + Phenylpyruvate  (cytosol)
   Genes: KDHFCO_00365 or KDHFCO_00920 or KDHFCO_10455

3. L-Tyrosine:2-oxoglutarate aminotransferase (rxn00527_c0), EC 2.6.1.1
   2-Oxoglutarate + L-Tyrosine <-> L-Glutamate + p-hydroxyphenylpyruvate  (cytosol)
   Genes: KDHFCO_00365 or KDHFCO_00920 or KDHFCO_10455

4. L-Cysteine:2-oxoglutarate aminotransferase (rxn00647_c0), EC 2.6.1.1
   2-Oxoglutarate + L-Cysteine <-> L-Glutamate + Mercaptopyruvate  (cytosol)
   Genes: KDHFCO_00365 or KDHFCO_00920 or KDHFCO_10455

5. L-Cysteate:2-oxoglutarate aminotransferase (rxn01757_c0), EC 2.6.1.1
   2-Oxoglutarate + L-Cysteate <-> L-Glutamate + 3-Sulfopyruvate  (cytosol)
   Genes: KDHFCO_00365 or KDHFCO_00920 or KDHFCO_10455

6. 3-Sulfino-L-alanine:2-oxoglutarate aminotransferase (rxn01906_c0), EC 2.6.1.1
   2-Oxoglutarate + 3-Sulfinoalanine <-> L-Glutamate + 3-Sulfinopyruvate  (cytosol)
   Genes: KDHFCO_00365 or KDHFCO_00920 or KDHFCO_10455

7. L-erythro-4-Hydroxyglutamate:2-oxoglutarate aminotransferase (rxn15507_c0), EC 2.6.1.1
   2-Oxoglutarate + (2S,4R)-2-amino-4-hydroxypentanedioate <-> L-Glutamate + (2R)-2-hydroxy-4-oxopentanedioate  (cytosol)
   Genes: KDHFCO_00365 or KDHFCO_00920 or KDHFCO_10455

Genes: KDHFCO_00365, KDHFCO_00920, KDHFCO_10455